One subsystem of GCA_042849935.1 (dienerlab/2026_strain_course), a genome-scale metabolic model of an organism or community that the file does not name: 3 reactions and 1 gene.

1. Isopentenyl-diphosphate delta3-delta2-isomerase, EC 5.3.3.2
   Isopentenyldiphosphate <=> DMAPP  (cytosol)
   KEGG R01123; MetaNetX MNXR100796

2. ATP:(R)-mevalonate 5-phosphotransferase, EC 2.7.1.36
   ATP + Mevalonic acid => H+ + ADP + 5-phosphomevalonate  (cytosol)
   Genes: BAABZL010000001_1_735
   KEGG R02245; MetaNetX MNXR101495

3. Isopentenyl phosphate isomerase, EC 5.3.3.2
   Isopentenyl phosphate <=> DMAP  (cytosol)

Subsystem: mevalonate pathway II (archaea)